One subsystem of iMM904 (bheavner/yeast_models), a genome-scale metabolic model of Saccharomyces cerevisiae S288C: 10 reactions and 10 genes.

reaction | equation | compartment | EC | gene rule | PMID
2 hydroxybutyrate cotransport with proton | 2 Hydroxybutyrate [extra_organism] + H [extra_organism] <=> 2 Hydroxybutyrate [cytosol] + H [cytosol] | several | - | - | -
2 HydroxybutyrateNAD oxidoreductase | 2 Hydroxybutyrate + NAD+ <=> 2 Oxobutanoate + H + Nicotinamide adenine dinucleotide reduced | cytosol | 1.1.1.27 | - | -
sulfate adenylyltransferase | ATP + H + Sulfate => Adenosine 5 phosphosulfate + Diphosphate | cytosol | 2.7.7.4 | MET3 | -
adenylyl sulfate kinase | Adenosine 5 phosphosulfate + ATP => ADP + H + 3 Phosphoadenylyl sulfate | cytosol | 2.7.1.25 | MET14 | -
phosphoadenylyl sulfate reductase thioredoxin | 3 Phosphoadenylyl sulfate + Reduced thioredoxin => 2 H + Adenosine 3 5 bisphosphate + Sulfite + Oxidized thioredoxin | cytosol | 1.8.4.8 | (MET16 and TRX1) or (MET16 and TRX2) | -
3 5 bisphosphate nucleotidase | H2O + Adenosine 3 5 bisphosphate => AMP + Phosphate | cytosol | 3.1.3.7 | MET22 | -
sulfite reductase NADPH2 | 3 H2O + Hydrogen sulfide + 3 NADP+ <=> 5 H + 3 Nicotinamide adenine dinucleotide phosphate reduced + Sulfite | cytosol | 1.8.2.2 | MET10 or MET5 | -
sulfate adenylyltransferase ADP | ADP + H + Sulfate <=> Adenosine 5 phosphosulfate + Phosphate | cytosol | 2.7.7.5 | APA1 | -
serine O acetyltransferase irreversible | Acetyl CoA + L Serine => O Acetyl L serine + CoA | cytosol | 2.3.1.30 | - | -
cysteine synthase | O Acetyl L serine + Hydrogen sulfide => Acetate + L Cysteine + H | cytosol | 2.5.1.47, 2.5.1.65 | MCY1 | -

Subsystem: Cysteine Metabolism